One subsystem of Model Exported from COBRA Toolbox (emilpaulitz/PCM), a genome-scale metabolic model of an organism or community that the file does not name: 1506 reactions and 120 genes (part 15 of 44).

reaction | equation | compartment | EC | gene rule | PMID
photosystem II | 2 H2O, water [chloroplast] + 4 H+, proton [chloroplast] + 4 Photon [chloroplast] + 2 Plastoquinone-9 [chloroplast] + 0.00586738 prot_G00210 [chloroplast] + 0.00847227 prot_G00221 [chloroplast] + 0.0043989 prot_G00256 [chloroplast] + 0.00851752 prot_G00338 [chloroplast] + 0.00354605 prot_G00504 [chloroplast] + 0.00411388 prot_G00621 [chloroplast] + 0.00334461 prot_G00713 [chloroplast] + 0.00747528 prot_G01071 [chloroplast] + 0.0106338 prot_G01526 [chloroplast] + 0.0170967 prot_G01548 [chloroplast] + 0.0263364 prot_G01553 [chloroplast] + 0.0033811 prot_G01571 [chloroplast] + 0.0118793 prot_G01577 [chloroplast] + 0.00330264 prot_G01630 [chloroplast] + 0.0112498 prot_G01666 [chloroplast] + 0.00150243 prot_P56781 [chloroplast] + 0.0025454 prot_P56782 [chloroplast] + 0.00239724 prot_P56790 [chloroplast] + 0.00163125 prot_P60129 [chloroplast] + 0.00139477 prot_P61839 [chloroplast] + 0.00161446 prot_P62095 [chloroplast] + 0.00152104 prot_P62100 [chloroplast] + 0.00138054 prot_P62109 [chloroplast] + 0.00172321 prot_P62113 [chloroplast] => O2, oxygen [chloroplast] + 4 H+, proton [thylakoidLumen] + 2 Plastoquinol-9 [chloroplast] | several | 1.10.3.9 | ATIshikawa_CG10010 and ATIshikawa_CG10200 and ATIshikawa_CG10790 and ATIshikawa_CG11170 and ATIshikawa_CG11460 and ATIshikawa_CG11470 and ATIshikawa_1G15610 and ATIshikawa_1G42930 and ATIshikawa_1G60460 and ATIshikawa_1G71010 and ATIshikawa_2G14360 and ATIshikawa_2G29790 and ATIshikawa_3G30240 and ATIshikawa_4G14180 and ATIshikawa_5G64990 and AtCg00070 and AtCg00080 and AtCg00220 and AtCg00300 and AtCg00550 and AtCg00560 and AtCg00570 and AtCg00690 and AtCg00700 | -
photosystem II | 2 H2O, water [chloroplast] + 4 H+, proton [chloroplast] + 4 Photon [chloroplast] + 2 Plastoquinone-9 [chloroplast] + 0.00586738 prot_G00210 [chloroplast] + 0.00847227 prot_G00221 [chloroplast] + 0.0043989 prot_G00256 [chloroplast] + 0.00851752 prot_G00338 [chloroplast] + 0.00354605 prot_G00504 [chloroplast] + 0.00411388 prot_G00621 [chloroplast] + 0.00334461 prot_G00713 [chloroplast] + 0.00747528 prot_G01071 [chloroplast] + 0.0106338 prot_G01526 [chloroplast] + 0.0170967 prot_G01548 [chloroplast] + 0.0033811 prot_G01571 [chloroplast] + 0.00330264 prot_G01630 [chloroplast] + 0.0254697 prot_G01643 [chloroplast] + 0.0112498 prot_G01666 [chloroplast] + 0.0118793 prot_G01703 [chloroplast] + 0.00150243 prot_P56781 [chloroplast] + 0.0025454 prot_P56782 [chloroplast] + 0.00239724 prot_P56790 [chloroplast] + 0.00163125 prot_P60129 [chloroplast] + 0.00139477 prot_P61839 [chloroplast] + 0.00161446 prot_P62095 [chloroplast] + 0.00152104 prot_P62100 [chloroplast] + 0.00138054 prot_P62109 [chloroplast] + 0.00172321 prot_P62113 [chloroplast] => O2, oxygen [chloroplast] + 4 H+, proton [thylakoidLumen] + 2 Plastoquinol-9 [chloroplast] | several | 1.10.3.9 | ATIshikawa_CG10140 and ATIshikawa_CG10200 and ATIshikawa_CG10640 and ATIshikawa_CG11170 and ATIshikawa_CG11460 and ATIshikawa_CG11470 and ATIshikawa_1G15610 and ATIshikawa_1G42930 and ATIshikawa_1G60460 and ATIshikawa_1G71010 and ATIshikawa_2G14360 and ATIshikawa_2G29790 and ATIshikawa_3G30240 and ATIshikawa_4G14180 and ATIshikawa_5G64990 and AtCg00070 and AtCg00080 and AtCg00220 and AtCg00300 and AtCg00550 and AtCg00560 and AtCg00570 and AtCg00690 and AtCg00700 | -
photosystem II | 2 H2O, water [chloroplast] + 4 H+, proton [chloroplast] + 4 Photon [chloroplast] + 2 Plastoquinone-9 [chloroplast] + 0.00586738 prot_G00210 [chloroplast] + 0.00847227 prot_G00221 [chloroplast] + 0.0043989 prot_G00256 [chloroplast] + 0.00851752 prot_G00338 [chloroplast] + 0.00354605 prot_G00504 [chloroplast] + 0.00411388 prot_G00621 [chloroplast] + 0.00334461 prot_G00713 [chloroplast] + 0.00747528 prot_G01071 [chloroplast] + 0.0106338 prot_G01526 [chloroplast] + 0.0170967 prot_G01548 [chloroplast] + 0.0118793 prot_G01573 [chloroplast] + 0.00330264 prot_G01630 [chloroplast] + 0.0254697 prot_G01643 [chloroplast] + 0.0112498 prot_G01666 [chloroplast] + 0.0033811 prot_G01706 [chloroplast] + 0.00150243 prot_P56781 [chloroplast] + 0.0025454 prot_P56782 [chloroplast] + 0.00239724 prot_P56790 [chloroplast] + 0.00163125 prot_P60129 [chloroplast] + 0.00139477 prot_P61839 [chloroplast] + 0.00161446 prot_P62095 [chloroplast] + 0.00152104 prot_P62100 [chloroplast] + 0.00138054 prot_P62109 [chloroplast] + 0.00172321 prot_P62113 [chloroplast] => O2, oxygen [chloroplast] + 4 H+, proton [thylakoidLumen] + 2 Plastoquinol-9 [chloroplast] | several | 1.10.3.9 | ATIshikawa_CG10200 and ATIshikawa_CG10250 and ATIshikawa_CG10640 and ATIshikawa_CG11170 and ATIshikawa_CG11350 and ATIshikawa_CG11460 and ATIshikawa_1G15610 and ATIshikawa_1G42930 and ATIshikawa_1G60460 and ATIshikawa_1G71010 and ATIshikawa_2G14360 and ATIshikawa_2G29790 and ATIshikawa_3G30240 and ATIshikawa_4G14180 and ATIshikawa_5G64990 and AtCg00070 and AtCg00080 and AtCg00220 and AtCg00300 and AtCg00550 and AtCg00560 and AtCg00570 and AtCg00690 and AtCg00700 | -
photosystem II | 2 H2O, water [chloroplast] + 4 H+, proton [chloroplast] + 4 Photon [chloroplast] + 2 Plastoquinone-9 [chloroplast] + 0.00586738 prot_G00210 [chloroplast] + 0.00847227 prot_G00221 [chloroplast] + 0.0043989 prot_G00256 [chloroplast] + 0.00851752 prot_G00338 [chloroplast] + 0.00354605 prot_G00504 [chloroplast] + 0.00411388 prot_G00621 [chloroplast] + 0.00334461 prot_G00713 [chloroplast] + 0.00747528 prot_G01071 [chloroplast] + 0.0106338 prot_G01526 [chloroplast] + 0.0033811 prot_G01571 [chloroplast] + 0.0118793 prot_G01573 [chloroplast] + 0.00330264 prot_G01630 [chloroplast] + 0.0254697 prot_G01643 [chloroplast] + 0.0170967 prot_G01661 [chloroplast] + 0.0112498 prot_G01666 [chloroplast] + 0.00150243 prot_P56781 [chloroplast] + 0.0025454 prot_P56782 [chloroplast] + 0.00239724 prot_P56790 [chloroplast] + 0.00163125 prot_P60129 [chloroplast] + 0.00139477 prot_P61839 [chloroplast] + 0.00161446 prot_P62095 [chloroplast] + 0.00152104 prot_P62100 [chloroplast] + 0.00138054 prot_P62109 [chloroplast] + 0.00172321 prot_P62113 [chloroplast] => O2, oxygen [chloroplast] + 4 H+, proton [thylakoidLumen] + 2 Plastoquinol-9 [chloroplast] | several | 1.10.3.9 | ATIshikawa_CG10200 and ATIshikawa_CG10250 and ATIshikawa_CG10640 and ATIshikawa_CG11170 and ATIshikawa_CG11340 and ATIshikawa_CG11470 and ATIshikawa_1G15610 and ATIshikawa_1G42930 and ATIshikawa_1G60460 and ATIshikawa_1G71010 and ATIshikawa_2G14360 and ATIshikawa_2G29790 and ATIshikawa_3G30240 and ATIshikawa_4G14180 and ATIshikawa_5G64990 and AtCg00070 and AtCg00080 and AtCg00220 and AtCg00300 and AtCg00550 and AtCg00560 and AtCg00570 and AtCg00690 and AtCg00700 | -
photosystem II | 2 H2O, water [chloroplast] + 4 H+, proton [chloroplast] + 4 Photon [chloroplast] + 2 Plastoquinone-9 [chloroplast] + 0.00586738 prot_G00210 [chloroplast] + 0.00847227 prot_G00221 [chloroplast] + 0.0043989 prot_G00256 [chloroplast] + 0.00851752 prot_G00338 [chloroplast] + 0.00354605 prot_G00504 [chloroplast] + 0.00411388 prot_G00621 [chloroplast] + 0.00334461 prot_G00713 [chloroplast] + 0.00747528 prot_G01071 [chloroplast] + 0.0106338 prot_G01526 [chloroplast] + 0.0170967 prot_G01548 [chloroplast] + 0.0263364 prot_G01553 [chloroplast] + 0.0118793 prot_G01573 [chloroplast] + 0.0033811 prot_G01624 [chloroplast] + 0.00330264 prot_G01630 [chloroplast] + 0.0112498 prot_G01666 [chloroplast] + 0.00150243 prot_P56781 [chloroplast] + 0.0025454 prot_P56782 [chloroplast] + 0.00239724 prot_P56790 [chloroplast] + 0.00163125 prot_P60129 [chloroplast] + 0.00139477 prot_P61839 [chloroplast] + 0.00161446 prot_P62095 [chloroplast] + 0.00152104 prot_P62100 [chloroplast] + 0.00138054 prot_P62109 [chloroplast] + 0.00172321 prot_P62113 [chloroplast] => O2, oxygen [chloroplast] + 4 H+, proton [thylakoidLumen] + 2 Plastoquinol-9 [chloroplast] | several | 1.10.3.9 | ATIshikawa_CG10200 and ATIshikawa_CG10250 and ATIshikawa_CG10790 and ATIshikawa_CG11170 and ATIshikawa_CG11190 and ATIshikawa_CG11460 and ATIshikawa_1G15610 and ATIshikawa_1G42930 and ATIshikawa_1G60460 and ATIshikawa_1G71010 and ATIshikawa_2G14360 and ATIshikawa_2G29790 and ATIshikawa_3G30240 and ATIshikawa_4G14180 and ATIshikawa_5G64990 and AtCg00070 and AtCg00080 and AtCg00220 and AtCg00300 and AtCg00550 and AtCg00560 and AtCg00570 and AtCg00690 and AtCg00700 | -
photosystem II | 2 H2O, water [chloroplast] + 4 H+, proton [chloroplast] + 4 Photon [chloroplast] + 2 Plastoquinone-9 [chloroplast] + 0.00586738 prot_G00210 [chloroplast] + 0.00847227 prot_G00221 [chloroplast] + 0.0043989 prot_G00256 [chloroplast] + 0.00851752 prot_G00338 [chloroplast] + 0.00354605 prot_G00504 [chloroplast] + 0.00411388 prot_G00621 [chloroplast] + 0.00334461 prot_G00713 [chloroplast] + 0.00747528 prot_G01071 [chloroplast] + 0.0106338 prot_G01526 [chloroplast] + 0.0263364 prot_G01553 [chloroplast] + 0.0033811 prot_G01571 [chloroplast] + 0.0118793 prot_G01573 [chloroplast] + 0.00330264 prot_G01630 [chloroplast] + 0.0112498 prot_G01666 [chloroplast] + 0.0170967 prot_G01700 [chloroplast] + 0.00150243 prot_P56781 [chloroplast] + 0.0025454 prot_P56782 [chloroplast] + 0.00239724 prot_P56790 [chloroplast] + 0.00163125 prot_P60129 [chloroplast] + 0.00139477 prot_P61839 [chloroplast] + 0.00161446 prot_P62095 [chloroplast] + 0.00152104 prot_P62100 [chloroplast] + 0.00138054 prot_P62109 [chloroplast] + 0.00172321 prot_P62113 [chloroplast] => O2, oxygen [chloroplast] + 4 H+, proton [thylakoidLumen] + 2 Plastoquinol-9 [chloroplast] | several | 1.10.3.9 | ATIshikawa_CG10200 and ATIshikawa_CG10250 and ATIshikawa_CG10790 and ATIshikawa_CG11170 and ATIshikawa_CG11180 and ATIshikawa_CG11470 and ATIshikawa_1G15610 and ATIshikawa_1G42930 and ATIshikawa_1G60460 and ATIshikawa_1G71010 and ATIshikawa_2G14360 and ATIshikawa_2G29790 and ATIshikawa_3G30240 and ATIshikawa_4G14180 and ATIshikawa_5G64990 and AtCg00070 and AtCg00080 and AtCg00220 and AtCg00300 and AtCg00550 and AtCg00560 and AtCg00570 and AtCg00690 and AtCg00700 | -
photosystem II | 2 H2O, water [chloroplast] + 4 H+, proton [chloroplast] + 4 Photon [chloroplast] + 2 Plastoquinone-9 [chloroplast] + 0.00586738 prot_G00210 [chloroplast] + 0.00847227 prot_G00221 [chloroplast] + 0.0043989 prot_G00256 [chloroplast] + 0.00851752 prot_G00338 [chloroplast] + 0.00354605 prot_G00504 [chloroplast] + 0.00411388 prot_G00621 [chloroplast] + 0.00334461 prot_G00713 [chloroplast] + 0.00747528 prot_G01071 [chloroplast] + 0.0106338 prot_G01526 [chloroplast] + 0.0170967 prot_G01548 [chloroplast] + 0.0033811 prot_G01571 [chloroplast] + 0.0118793 prot_G01573 [chloroplast] + 0.00330264 prot_G01630 [chloroplast] + 0.0112498 prot_G01666 [chloroplast] + 0.0254697 prot_G01707 [chloroplast] + 0.00150243 prot_P56781 [chloroplast] + 0.0025454 prot_P56782 [chloroplast] + 0.00239724 prot_P56790 [chloroplast] + 0.00163125 prot_P60129 [chloroplast] + 0.00139477 prot_P61839 [chloroplast] + 0.00161446 prot_P62095 [chloroplast] + 0.00152104 prot_P62100 [chloroplast] + 0.00138054 prot_P62109 [chloroplast] + 0.00172321 prot_P62113 [chloroplast] => O2, oxygen [chloroplast] + 4 H+, proton [thylakoidLumen] + 2 Plastoquinol-9 [chloroplast] | several | 1.10.3.9 | ATIshikawa_CG10200 and ATIshikawa_CG10250 and ATIshikawa_CG10510 and ATIshikawa_CG11170 and ATIshikawa_CG11460 and ATIshikawa_CG11470 and ATIshikawa_1G15610 and ATIshikawa_1G42930 and ATIshikawa_1G60460 and ATIshikawa_1G71010 and ATIshikawa_2G14360 and ATIshikawa_2G29790 and ATIshikawa_3G30240 and ATIshikawa_4G14180 and ATIshikawa_5G64990 and AtCg00070 and AtCg00080 and AtCg00220 and AtCg00300 and AtCg00550 and AtCg00560 and AtCg00570 and AtCg00690 and AtCg00700 | -
photosystem II | 2 H2O, water [chloroplast] + 4 H+, proton [chloroplast] + 4 Photon [chloroplast] + 2 Plastoquinone-9 [chloroplast] + 0.00586738 prot_G00210 [chloroplast] + 0.00847227 prot_G00221 [chloroplast] + 0.0043989 prot_G00256 [chloroplast] + 0.00851752 prot_G00338 [chloroplast] + 0.00354605 prot_G00504 [chloroplast] + 0.00411388 prot_G00621 [chloroplast] + 0.00334461 prot_G00713 [chloroplast] + 0.00747528 prot_G01071 [chloroplast] + 0.0106338 prot_G01526 [chloroplast] + 0.0170967 prot_G01548 [chloroplast] + 0.0033811 prot_G01571 [chloroplast] + 0.0118793 prot_G01573 [chloroplast] + 0.00330264 prot_G01630 [chloroplast] + 0.0254391 prot_G01638 [chloroplast] + 0.0112498 prot_G01666 [chloroplast] + 0.00150243 prot_P56781 [chloroplast] + 0.0025454 prot_P56782 [chloroplast] + 0.00239724 prot_P56790 [chloroplast] + 0.00163125 prot_P60129 [chloroplast] + 0.00139477 prot_P61839 [chloroplast] + 0.00161446 prot_P62095 [chloroplast] + 0.00152104 prot_P62100 [chloroplast] + 0.00138054 prot_P62109 [chloroplast] + 0.00172321 prot_P62113 [chloroplast] => O2, oxygen [chloroplast] + 4 H+, proton [thylakoidLumen] + 2 Plastoquinol-9 [chloroplast] | several | 1.10.3.9 | ATIshikawa_CG10200 and ATIshikawa_CG10250 and ATIshikawa_CG10440 and ATIshikawa_CG11170 and ATIshikawa_CG11460 and ATIshikawa_CG11470 and ATIshikawa_1G15610 and ATIshikawa_1G42930 and ATIshikawa_1G60460 and ATIshikawa_1G71010 and ATIshikawa_2G14360 and ATIshikawa_2G29790 and ATIshikawa_3G30240 and ATIshikawa_4G14180 and ATIshikawa_5G64990 and AtCg00070 and AtCg00080 and AtCg00220 and AtCg00300 and AtCg00550 and AtCg00560 and AtCg00570 and AtCg00690 and AtCg00700 | -
photosystem II | 2 H2O, water [chloroplast] + 4 H+, proton [chloroplast] + 4 Photon [chloroplast] + 2 Plastoquinone-9 [chloroplast] + 0.00586738 prot_G00210 [chloroplast] + 0.00847227 prot_G00221 [chloroplast] + 0.0043989 prot_G00256 [chloroplast] + 0.00851752 prot_G00338 [chloroplast] + 0.00354605 prot_G00504 [chloroplast] + 0.00411388 prot_G00621 [chloroplast] + 0.00334461 prot_G00713 [chloroplast] + 0.00747528 prot_G01071 [chloroplast] + 0.0106338 prot_G01526 [chloroplast] + 0.0263364 prot_G01553 [chloroplast] + 0.00330264 prot_G01630 [chloroplast] + 0.0170967 prot_G01661 [chloroplast] + 0.0112498 prot_G01666 [chloroplast] + 0.0118793 prot_G01703 [chloroplast] + 0.0033811 prot_G01706 [chloroplast] + 0.00150243 prot_P56781 [chloroplast] + 0.0025454 prot_P56782 [chloroplast] + 0.00239724 prot_P56790 [chloroplast] + 0.00163125 prot_P60129 [chloroplast] + 0.00139477 prot_P61839 [chloroplast] + 0.00161446 prot_P62095 [chloroplast] + 0.00152104 prot_P62100 [chloroplast] + 0.00138054 prot_P62109 [chloroplast] + 0.00172321 prot_P62113 [chloroplast] => O2, oxygen [chloroplast] + 4 H+, proton [thylakoidLumen] + 2 Plastoquinol-9 [chloroplast] | several | 1.10.3.9 | ATIshikawa_CG10140 and ATIshikawa_CG10200 and ATIshikawa_CG10790 and ATIshikawa_CG11170 and ATIshikawa_CG11340 and ATIshikawa_CG11350 and ATIshikawa_1G15610 and ATIshikawa_1G42930 and ATIshikawa_1G60460 and ATIshikawa_1G71010 and ATIshikawa_2G14360 and ATIshikawa_2G29790 and ATIshikawa_3G30240 and ATIshikawa_4G14180 and ATIshikawa_5G64990 and AtCg00070 and AtCg00080 and AtCg00220 and AtCg00300 and AtCg00550 and AtCg00560 and AtCg00570 and AtCg00690 and AtCg00700 | -
photosystem II | 2 H2O, water [chloroplast] + 4 H+, proton [chloroplast] + 4 Photon [chloroplast] + 2 Plastoquinone-9 [chloroplast] + 0.00586738 prot_G00210 [chloroplast] + 0.00847227 prot_G00221 [chloroplast] + 0.0043989 prot_G00256 [chloroplast] + 0.00851752 prot_G00338 [chloroplast] + 0.00354605 prot_G00504 [chloroplast] + 0.00411388 prot_G00621 [chloroplast] + 0.00334461 prot_G00713 [chloroplast] + 0.00747528 prot_G01071 [chloroplast] + 0.0106338 prot_G01526 [chloroplast] + 0.0170967 prot_G01548 [chloroplast] + 0.0263364 prot_G01553 [chloroplast] + 0.0118793 prot_G01577 [chloroplast] + 0.00330264 prot_G01630 [chloroplast] + 0.0112498 prot_G01666 [chloroplast] + 0.0033811 prot_G01706 [chloroplast] + 0.00150243 prot_P56781 [chloroplast] + 0.0025454 prot_P56782 [chloroplast] + 0.00239724 prot_P56790 [chloroplast] + 0.00163125 prot_P60129 [chloroplast] + 0.00139477 prot_P61839 [chloroplast] + 0.00161446 prot_P62095 [chloroplast] + 0.00152104 prot_P62100 [chloroplast] + 0.00138054 prot_P62109 [chloroplast] + 0.00172321 prot_P62113 [chloroplast] => O2, oxygen [chloroplast] + 4 H+, proton [thylakoidLumen] + 2 Plastoquinol-9 [chloroplast] | several | 1.10.3.9 | ATIshikawa_CG10010 and ATIshikawa_CG10200 and ATIshikawa_CG10790 and ATIshikawa_CG11170 and ATIshikawa_CG11350 and ATIshikawa_CG11460 and ATIshikawa_1G15610 and ATIshikawa_1G42930 and ATIshikawa_1G60460 and ATIshikawa_1G71010 and ATIshikawa_2G14360 and ATIshikawa_2G29790 and ATIshikawa_3G30240 and ATIshikawa_4G14180 and ATIshikawa_5G64990 and AtCg00070 and AtCg00080 and AtCg00220 and AtCg00300 and AtCg00550 and AtCg00560 and AtCg00570 and AtCg00690 and AtCg00700 | -
photosystem II | 2 H2O, water [chloroplast] + 4 H+, proton [chloroplast] + 4 Photon [chloroplast] + 2 Plastoquinone-9 [chloroplast] + 0.00586738 prot_G00210 [chloroplast] + 0.00847227 prot_G00221 [chloroplast] + 0.0043989 prot_G00256 [chloroplast] + 0.00851752 prot_G00338 [chloroplast] + 0.00354605 prot_G00504 [chloroplast] + 0.00411388 prot_G00621 [chloroplast] + 0.00334461 prot_G00713 [chloroplast] + 0.00721216 prot_G01132 [chloroplast] + 0.0106338 prot_G01526 [chloroplast] + 0.0263364 prot_G01553 [chloroplast] + 0.0033811 prot_G01571 [chloroplast] + 0.0118793 prot_G01577 [chloroplast] + 0.00330264 prot_G01630 [chloroplast] + 0.0170967 prot_G01661 [chloroplast] + 0.0112498 prot_G01666 [chloroplast] + 0.00150243 prot_P56781 [chloroplast] + 0.0025454 prot_P56782 [chloroplast] + 0.00239724 prot_P56790 [chloroplast] + 0.00163125 prot_P60129 [chloroplast] + 0.00139477 prot_P61839 [chloroplast] + 0.00161446 prot_P62095 [chloroplast] + 0.00152104 prot_P62100 [chloroplast] + 0.00138054 prot_P62109 [chloroplast] + 0.00172321 prot_P62113 [chloroplast] => O2, oxygen [chloroplast] + 4 H+, proton [thylakoidLumen] + 2 Plastoquinol-9 [chloroplast] | several | 1.10.3.9 | ATIshikawa_CG10010 and ATIshikawa_CG10200 and ATIshikawa_CG10790 and ATIshikawa_CG11170 and ATIshikawa_CG11340 and ATIshikawa_CG11470 and ATIshikawa_1G15610 and ATIshikawa_1G42930 and ATIshikawa_1G60460 and ATIshikawa_1G71010 and ATIshikawa_2G14360 and ATIshikawa_2G29790 and ATIshikawa_3G30240 and ATIshikawa_4G28850 and ATIshikawa_5G64990 and AtCg00070 and AtCg00080 and AtCg00220 and AtCg00300 and AtCg00550 and AtCg00560 and AtCg00570 and AtCg00690 and AtCg00700 | -
photosystem II | 2 H2O, water [chloroplast] + 4 H+, proton [chloroplast] + 4 Photon [chloroplast] + 2 Plastoquinone-9 [chloroplast] + 0.00586738 prot_G00210 [chloroplast] + 0.00847227 prot_G00221 [chloroplast] + 0.0043989 prot_G00256 [chloroplast] + 0.00851752 prot_G00338 [chloroplast] + 0.00354605 prot_G00504 [chloroplast] + 0.00411388 prot_G00621 [chloroplast] + 0.00334461 prot_G00713 [chloroplast] + 0.00747528 prot_G01071 [chloroplast] + 0.0106338 prot_G01526 [chloroplast] + 0.0263364 prot_G01553 [chloroplast] + 0.0033811 prot_G01571 [chloroplast] + 0.0118793 prot_G01577 [chloroplast] + 0.00330264 prot_G01630 [chloroplast] + 0.0170967 prot_G01661 [chloroplast] + 0.0112498 prot_G01666 [chloroplast] + 0.00150243 prot_P56781 [chloroplast] + 0.0025454 prot_P56782 [chloroplast] + 0.00239724 prot_P56790 [chloroplast] + 0.00163125 prot_P60129 [chloroplast] + 0.00139477 prot_P61839 [chloroplast] + 0.00161446 prot_P62095 [chloroplast] + 0.00152104 prot_P62100 [chloroplast] + 0.00138054 prot_P62109 [chloroplast] + 0.00172321 prot_P62113 [chloroplast] => O2, oxygen [chloroplast] + 4 H+, proton [thylakoidLumen] + 2 Plastoquinol-9 [chloroplast] | several | 1.10.3.9 | ATIshikawa_CG10010 and ATIshikawa_CG10200 and ATIshikawa_CG10790 and ATIshikawa_CG11170 and ATIshikawa_CG11340 and ATIshikawa_CG11470 and ATIshikawa_1G15610 and ATIshikawa_1G42930 and ATIshikawa_1G60460 and ATIshikawa_1G71010 and ATIshikawa_2G14360 and ATIshikawa_2G29790 and ATIshikawa_3G30240 and ATIshikawa_4G14180 and ATIshikawa_5G64990 and AtCg00070 and AtCg00080 and AtCg00220 and AtCg00300 and AtCg00550 and AtCg00560 and AtCg00570 and AtCg00690 and AtCg00700 | -
photosystem II | 2 H2O, water [chloroplast] + 4 H+, proton [chloroplast] + 4 Photon [chloroplast] + 2 Plastoquinone-9 [chloroplast] + 0.00586738 prot_G00210 [chloroplast] + 0.00847227 prot_G00221 [chloroplast] + 0.0043989 prot_G00256 [chloroplast] + 0.00851752 prot_G00338 [chloroplast] + 0.00354605 prot_G00504 [chloroplast] + 0.00411388 prot_G00621 [chloroplast] + 0.00334461 prot_G00713 [chloroplast] + 0.00747528 prot_G01071 [chloroplast] + 0.0106338 prot_G01526 [chloroplast] + 0.0170967 prot_G01548 [chloroplast] + 0.00330264 prot_G01630 [chloroplast] + 0.0254697 prot_G01643 [chloroplast] + 0.0112498 prot_G01666 [chloroplast] + 0.0118793 prot_G01703 [chloroplast] + 0.0033811 prot_G01706 [chloroplast] + 0.00150243 prot_P56781 [chloroplast] + 0.0025454 prot_P56782 [chloroplast] + 0.00239724 prot_P56790 [chloroplast] + 0.00163125 prot_P60129 [chloroplast] + 0.00139477 prot_P61839 [chloroplast] + 0.00161446 prot_P62095 [chloroplast] + 0.00152104 prot_P62100 [chloroplast] + 0.00138054 prot_P62109 [chloroplast] + 0.00172321 prot_P62113 [chloroplast] => O2, oxygen [chloroplast] + 4 H+, proton [thylakoidLumen] + 2 Plastoquinol-9 [chloroplast] | several | 1.10.3.9 | ATIshikawa_CG10140 and ATIshikawa_CG10200 and ATIshikawa_CG10640 and ATIshikawa_CG11170 and ATIshikawa_CG11350 and ATIshikawa_CG11460 and ATIshikawa_1G15610 and ATIshikawa_1G42930 and ATIshikawa_1G60460 and ATIshikawa_1G71010 and ATIshikawa_2G14360 and ATIshikawa_2G29790 and ATIshikawa_3G30240 and ATIshikawa_4G14180 and ATIshikawa_5G64990 and AtCg00070 and AtCg00080 and AtCg00220 and AtCg00300 and AtCg00550 and AtCg00560 and AtCg00570 and AtCg00690 and AtCg00700 | -
photosystem II | 2 H2O, water [chloroplast] + 4 H+, proton [chloroplast] + 4 Photon [chloroplast] + 2 Plastoquinone-9 [chloroplast] + 0.00586738 prot_G00210 [chloroplast] + 0.00847227 prot_G00221 [chloroplast] + 0.0043989 prot_G00256 [chloroplast] + 0.00851752 prot_G00338 [chloroplast] + 0.00354605 prot_G00504 [chloroplast] + 0.00411388 prot_G00621 [chloroplast] + 0.00334461 prot_G00713 [chloroplast] + 0.00747528 prot_G01071 [chloroplast] + 0.0106338 prot_G01526 [chloroplast] + 0.0033811 prot_G01571 [chloroplast] + 0.00330264 prot_G01630 [chloroplast] + 0.0254697 prot_G01643 [chloroplast] + 0.0170967 prot_G01661 [chloroplast] + 0.0112498 prot_G01666 [chloroplast] + 0.0118793 prot_G01703 [chloroplast] + 0.00150243 prot_P56781 [chloroplast] + 0.0025454 prot_P56782 [chloroplast] + 0.00239724 prot_P56790 [chloroplast] + 0.00163125 prot_P60129 [chloroplast] + 0.00139477 prot_P61839 [chloroplast] + 0.00161446 prot_P62095 [chloroplast] + 0.00152104 prot_P62100 [chloroplast] + 0.00138054 prot_P62109 [chloroplast] + 0.00172321 prot_P62113 [chloroplast] => O2, oxygen [chloroplast] + 4 H+, proton [thylakoidLumen] + 2 Plastoquinol-9 [chloroplast] | several | 1.10.3.9 | ATIshikawa_CG10140 and ATIshikawa_CG10200 and ATIshikawa_CG10640 and ATIshikawa_CG11170 and ATIshikawa_CG11340 and ATIshikawa_CG11470 and ATIshikawa_1G15610 and ATIshikawa_1G42930 and ATIshikawa_1G60460 and ATIshikawa_1G71010 and ATIshikawa_2G14360 and ATIshikawa_2G29790 and ATIshikawa_3G30240 and ATIshikawa_4G14180 and ATIshikawa_5G64990 and AtCg00070 and AtCg00080 and AtCg00220 and AtCg00300 and AtCg00550 and AtCg00560 and AtCg00570 and AtCg00690 and AtCg00700 | -
photosystem II | 2 H2O, water [chloroplast] + 4 H+, proton [chloroplast] + 4 Photon [chloroplast] + 2 Plastoquinone-9 [chloroplast] + 0.00586738 prot_G00210 [chloroplast] + 0.00847227 prot_G00221 [chloroplast] + 0.0043989 prot_G00256 [chloroplast] + 0.00851752 prot_G00338 [chloroplast] + 0.00354605 prot_G00504 [chloroplast] + 0.00411388 prot_G00621 [chloroplast] + 0.00334461 prot_G00713 [chloroplast] + 0.00747528 prot_G01071 [chloroplast] + 0.0106338 prot_G01526 [chloroplast] + 0.0118793 prot_G01573 [chloroplast] + 0.00330264 prot_G01630 [chloroplast] + 0.0254697 prot_G01643 [chloroplast] + 0.0170967 prot_G01661 [chloroplast] + 0.0112498 prot_G01666 [chloroplast] + 0.0033811 prot_G01706 [chloroplast] + 0.00150243 prot_P56781 [chloroplast] + 0.0025454 prot_P56782 [chloroplast] + 0.00239724 prot_P56790 [chloroplast] + 0.00163125 prot_P60129 [chloroplast] + 0.00139477 prot_P61839 [chloroplast] + 0.00161446 prot_P62095 [chloroplast] + 0.00152104 prot_P62100 [chloroplast] + 0.00138054 prot_P62109 [chloroplast] + 0.00172321 prot_P62113 [chloroplast] => O2, oxygen [chloroplast] + 4 H+, proton [thylakoidLumen] + 2 Plastoquinol-9 [chloroplast] | several | 1.10.3.9 | ATIshikawa_CG10200 and ATIshikawa_CG10250 and ATIshikawa_CG10640 and ATIshikawa_CG11170 and ATIshikawa_CG11340 and ATIshikawa_CG11350 and ATIshikawa_1G15610 and ATIshikawa_1G42930 and ATIshikawa_1G60460 and ATIshikawa_1G71010 and ATIshikawa_2G14360 and ATIshikawa_2G29790 and ATIshikawa_3G30240 and ATIshikawa_4G14180 and ATIshikawa_5G64990 and AtCg00070 and AtCg00080 and AtCg00220 and AtCg00300 and AtCg00550 and AtCg00560 and AtCg00570 and AtCg00690 and AtCg00700 | -
photosystem II | 2 H2O, water [chloroplast] + 4 H+, proton [chloroplast] + 4 Photon [chloroplast] + 2 Plastoquinone-9 [chloroplast] + 0.00586738 prot_G00210 [chloroplast] + 0.00847227 prot_G00221 [chloroplast] + 0.0043989 prot_G00256 [chloroplast] + 0.00851752 prot_G00338 [chloroplast] + 0.00354605 prot_G00504 [chloroplast] + 0.00411388 prot_G00621 [chloroplast] + 0.00334461 prot_G00713 [chloroplast] + 0.00747528 prot_G01071 [chloroplast] + 0.0106338 prot_G01526 [chloroplast] + 0.0170967 prot_G01548 [chloroplast] + 0.0263364 prot_G01553 [chloroplast] + 0.0033811 prot_G01624 [chloroplast] + 0.00330264 prot_G01630 [chloroplast] + 0.0112498 prot_G01666 [chloroplast] + 0.0118793 prot_G01703 [chloroplast] + 0.00150243 prot_P56781 [chloroplast] + 0.0025454 prot_P56782 [chloroplast] + 0.00239724 prot_P56790 [chloroplast] + 0.00163125 prot_P60129 [chloroplast] + 0.00139477 prot_P61839 [chloroplast] + 0.00161446 prot_P62095 [chloroplast] + 0.00152104 prot_P62100 [chloroplast] + 0.00138054 prot_P62109 [chloroplast] + 0.00172321 prot_P62113 [chloroplast] => O2, oxygen [chloroplast] + 4 H+, proton [thylakoidLumen] + 2 Plastoquinol-9 [chloroplast] | several | 1.10.3.9 | ATIshikawa_CG10140 and ATIshikawa_CG10200 and ATIshikawa_CG10790 and ATIshikawa_CG11170 and ATIshikawa_CG11190 and ATIshikawa_CG11460 and ATIshikawa_1G15610 and ATIshikawa_1G42930 and ATIshikawa_1G60460 and ATIshikawa_1G71010 and ATIshikawa_2G14360 and ATIshikawa_2G29790 and ATIshikawa_3G30240 and ATIshikawa_4G14180 and ATIshikawa_5G64990 and AtCg00070 and AtCg00080 and AtCg00220 and AtCg00300 and AtCg00550 and AtCg00560 and AtCg00570 and AtCg00690 and AtCg00700 | -
photosystem II | 2 H2O, water [chloroplast] + 4 H+, proton [chloroplast] + 4 Photon [chloroplast] + 2 Plastoquinone-9 [chloroplast] + 0.00586738 prot_G00210 [chloroplast] + 0.00847227 prot_G00221 [chloroplast] + 0.0043989 prot_G00256 [chloroplast] + 0.00851752 prot_G00338 [chloroplast] + 0.00354605 prot_G00504 [chloroplast] + 0.00411388 prot_G00621 [chloroplast] + 0.00334461 prot_G00713 [chloroplast] + 0.00747528 prot_G01071 [chloroplast] + 0.0106338 prot_G01526 [chloroplast] + 0.0263364 prot_G01553 [chloroplast] + 0.0033811 prot_G01571 [chloroplast] + 0.00330264 prot_G01630 [chloroplast] + 0.0112498 prot_G01666 [chloroplast] + 0.0170967 prot_G01700 [chloroplast] + 0.0118793 prot_G01703 [chloroplast] + 0.00150243 prot_P56781 [chloroplast] + 0.0025454 prot_P56782 [chloroplast] + 0.00239724 prot_P56790 [chloroplast] + 0.00163125 prot_P60129 [chloroplast] + 0.00139477 prot_P61839 [chloroplast] + 0.00161446 prot_P62095 [chloroplast] + 0.00152104 prot_P62100 [chloroplast] + 0.00138054 prot_P62109 [chloroplast] + 0.00172321 prot_P62113 [chloroplast] => O2, oxygen [chloroplast] + 4 H+, proton [thylakoidLumen] + 2 Plastoquinol-9 [chloroplast] | several | 1.10.3.9 | ATIshikawa_CG10140 and ATIshikawa_CG10200 and ATIshikawa_CG10790 and ATIshikawa_CG11170 and ATIshikawa_CG11180 and ATIshikawa_CG11470 and ATIshikawa_1G15610 and ATIshikawa_1G42930 and ATIshikawa_1G60460 and ATIshikawa_1G71010 and ATIshikawa_2G14360 and ATIshikawa_2G29790 and ATIshikawa_3G30240 and ATIshikawa_4G14180 and ATIshikawa_5G64990 and AtCg00070 and AtCg00080 and AtCg00220 and AtCg00300 and AtCg00550 and AtCg00560 and AtCg00570 and AtCg00690 and AtCg00700 | -
photosystem II | 2 H2O, water [chloroplast] + 4 H+, proton [chloroplast] + 4 Photon [chloroplast] + 2 Plastoquinone-9 [chloroplast] + 0.00586738 prot_G00210 [chloroplast] + 0.00847227 prot_G00221 [chloroplast] + 0.0043989 prot_G00256 [chloroplast] + 0.00851752 prot_G00338 [chloroplast] + 0.00354605 prot_G00504 [chloroplast] + 0.00411388 prot_G00621 [chloroplast] + 0.00334461 prot_G00713 [chloroplast] + 0.00747528 prot_G01071 [chloroplast] + 0.0106338 prot_G01526 [chloroplast] + 0.0170967 prot_G01548 [chloroplast] + 0.0033811 prot_G01571 [chloroplast] + 0.00330264 prot_G01630 [chloroplast] + 0.0112498 prot_G01666 [chloroplast] + 0.0118793 prot_G01703 [chloroplast] + 0.0254697 prot_G01707 [chloroplast] + 0.00150243 prot_P56781 [chloroplast] + 0.0025454 prot_P56782 [chloroplast] + 0.00239724 prot_P56790 [chloroplast] + 0.00163125 prot_P60129 [chloroplast] + 0.00139477 prot_P61839 [chloroplast] + 0.00161446 prot_P62095 [chloroplast] + 0.00152104 prot_P62100 [chloroplast] + 0.00138054 prot_P62109 [chloroplast] + 0.00172321 prot_P62113 [chloroplast] => O2, oxygen [chloroplast] + 4 H+, proton [thylakoidLumen] + 2 Plastoquinol-9 [chloroplast] | several | 1.10.3.9 | ATIshikawa_CG10140 and ATIshikawa_CG10200 and ATIshikawa_CG10510 and ATIshikawa_CG11170 and ATIshikawa_CG11460 and ATIshikawa_CG11470 and ATIshikawa_1G15610 and ATIshikawa_1G42930 and ATIshikawa_1G60460 and ATIshikawa_1G71010 and ATIshikawa_2G14360 and ATIshikawa_2G29790 and ATIshikawa_3G30240 and ATIshikawa_4G14180 and ATIshikawa_5G64990 and AtCg00070 and AtCg00080 and AtCg00220 and AtCg00300 and AtCg00550 and AtCg00560 and AtCg00570 and AtCg00690 and AtCg00700 | -
photosystem II | 2 H2O, water [chloroplast] + 4 H+, proton [chloroplast] + 4 Photon [chloroplast] + 2 Plastoquinone-9 [chloroplast] + 0.00586738 prot_G00210 [chloroplast] + 0.00847227 prot_G00221 [chloroplast] + 0.0043989 prot_G00256 [chloroplast] + 0.00851752 prot_G00338 [chloroplast] + 0.00354605 prot_G00504 [chloroplast] + 0.00411388 prot_G00621 [chloroplast] + 0.00334461 prot_G00713 [chloroplast] + 0.00747528 prot_G01071 [chloroplast] + 0.0106338 prot_G01526 [chloroplast] + 0.0170967 prot_G01548 [chloroplast] + 0.0033811 prot_G01571 [chloroplast] + 0.0118793 prot_G01577 [chloroplast] + 0.00330264 prot_G01630 [chloroplast] + 0.0254697 prot_G01643 [chloroplast] + 0.0112498 prot_G01666 [chloroplast] + 0.00150243 prot_P56781 [chloroplast] + 0.0025454 prot_P56782 [chloroplast] + 0.00239724 prot_P56790 [chloroplast] + 0.00163125 prot_P60129 [chloroplast] + 0.00139477 prot_P61839 [chloroplast] + 0.00161446 prot_P62095 [chloroplast] + 0.00152104 prot_P62100 [chloroplast] + 0.00138054 prot_P62109 [chloroplast] + 0.00172321 prot_P62113 [chloroplast] => O2, oxygen [chloroplast] + 4 H+, proton [thylakoidLumen] + 2 Plastoquinol-9 [chloroplast] | several | 1.10.3.9 | ATIshikawa_CG10010 and ATIshikawa_CG10200 and ATIshikawa_CG10640 and ATIshikawa_CG11170 and ATIshikawa_CG11460 and ATIshikawa_CG11470 and ATIshikawa_1G15610 and ATIshikawa_1G42930 and ATIshikawa_1G60460 and ATIshikawa_1G71010 and ATIshikawa_2G14360 and ATIshikawa_2G29790 and ATIshikawa_3G30240 and ATIshikawa_4G14180 and ATIshikawa_5G64990 and AtCg00070 and AtCg00080 and AtCg00220 and AtCg00300 and AtCg00550 and AtCg00560 and AtCg00570 and AtCg00690 and AtCg00700 | -
photosystem II | 2 H2O, water [chloroplast] + 4 H+, proton [chloroplast] + 4 Photon [chloroplast] + 2 Plastoquinone-9 [chloroplast] + 0.00586738 prot_G00210 [chloroplast] + 0.00847227 prot_G00221 [chloroplast] + 0.0043989 prot_G00256 [chloroplast] + 0.00851752 prot_G00338 [chloroplast] + 0.00354605 prot_G00504 [chloroplast] + 0.00411388 prot_G00621 [chloroplast] + 0.00334461 prot_G00713 [chloroplast] + 0.00747528 prot_G01071 [chloroplast] + 0.0106338 prot_G01526 [chloroplast] + 0.0263364 prot_G01553 [chloroplast] + 0.0118793 prot_G01573 [chloroplast] + 0.0033811 prot_G01624 [chloroplast] + 0.00330264 prot_G01630 [chloroplast] + 0.0170967 prot_G01661 [chloroplast] + 0.0112498 prot_G01666 [chloroplast] + 0.00150243 prot_P56781 [chloroplast] + 0.0025454 prot_P56782 [chloroplast] + 0.00239724 prot_P56790 [chloroplast] + 0.00163125 prot_P60129 [chloroplast] + 0.00139477 prot_P61839 [chloroplast] + 0.00161446 prot_P62095 [chloroplast] + 0.00152104 prot_P62100 [chloroplast] + 0.00138054 prot_P62109 [chloroplast] + 0.00172321 prot_P62113 [chloroplast] => O2, oxygen [chloroplast] + 4 H+, proton [thylakoidLumen] + 2 Plastoquinol-9 [chloroplast] | several | 1.10.3.9 | ATIshikawa_CG10200 and ATIshikawa_CG10250 and ATIshikawa_CG10790 and ATIshikawa_CG11170 and ATIshikawa_CG11190 and ATIshikawa_CG11340 and ATIshikawa_1G15610 and ATIshikawa_1G42930 and ATIshikawa_1G60460 and ATIshikawa_1G71010 and ATIshikawa_2G14360 and ATIshikawa_2G29790 and ATIshikawa_3G30240 and ATIshikawa_4G14180 and ATIshikawa_5G64990 and AtCg00070 and AtCg00080 and AtCg00220 and AtCg00300 and AtCg00550 and AtCg00560 and AtCg00570 and AtCg00690 and AtCg00700 | -
photosystem II | 2 H2O, water [chloroplast] + 4 H+, proton [chloroplast] + 4 Photon [chloroplast] + 2 Plastoquinone-9 [chloroplast] + 0.00586738 prot_G00210 [chloroplast] + 0.00847227 prot_G00221 [chloroplast] + 0.0043989 prot_G00256 [chloroplast] + 0.00851752 prot_G00338 [chloroplast] + 0.00354605 prot_G00504 [chloroplast] + 0.00411388 prot_G00621 [chloroplast] + 0.00334461 prot_G00713 [chloroplast] + 0.00747528 prot_G01071 [chloroplast] + 0.0106338 prot_G01526 [chloroplast] + 0.0263364 prot_G01553 [chloroplast] + 0.0118793 prot_G01573 [chloroplast] + 0.00330264 prot_G01630 [chloroplast] + 0.0112498 prot_G01666 [chloroplast] + 0.0170967 prot_G01700 [chloroplast] + 0.0033811 prot_G01706 [chloroplast] + 0.00150243 prot_P56781 [chloroplast] + 0.0025454 prot_P56782 [chloroplast] + 0.00239724 prot_P56790 [chloroplast] + 0.00163125 prot_P60129 [chloroplast] + 0.00139477 prot_P61839 [chloroplast] + 0.00161446 prot_P62095 [chloroplast] + 0.00152104 prot_P62100 [chloroplast] + 0.00138054 prot_P62109 [chloroplast] + 0.00172321 prot_P62113 [chloroplast] => O2, oxygen [chloroplast] + 4 H+, proton [thylakoidLumen] + 2 Plastoquinol-9 [chloroplast] | several | 1.10.3.9 | ATIshikawa_CG10200 and ATIshikawa_CG10250 and ATIshikawa_CG10790 and ATIshikawa_CG11170 and ATIshikawa_CG11180 and ATIshikawa_CG11350 and ATIshikawa_1G15610 and ATIshikawa_1G42930 and ATIshikawa_1G60460 and ATIshikawa_1G71010 and ATIshikawa_2G14360 and ATIshikawa_2G29790 and ATIshikawa_3G30240 and ATIshikawa_4G14180 and ATIshikawa_5G64990 and AtCg00070 and AtCg00080 and AtCg00220 and AtCg00300 and AtCg00550 and AtCg00560 and AtCg00570 and AtCg00690 and AtCg00700 | -
photosystem II | 2 H2O, water [chloroplast] + 4 H+, proton [chloroplast] + 4 Photon [chloroplast] + 2 Plastoquinone-9 [chloroplast] + 0.00586738 prot_G00210 [chloroplast] + 0.00847227 prot_G00221 [chloroplast] + 0.0043989 prot_G00256 [chloroplast] + 0.00851752 prot_G00338 [chloroplast] + 0.00354605 prot_G00504 [chloroplast] + 0.00411388 prot_G00621 [chloroplast] + 0.00334461 prot_G00713 [chloroplast] + 0.00721216 prot_G01132 [chloroplast] + 0.0106338 prot_G01526 [chloroplast] + 0.0170967 prot_G01548 [chloroplast] + 0.00330264 prot_G01630 [chloroplast] + 0.0254697 prot_G01643 [chloroplast] + 0.0112498 prot_G01666 [chloroplast] + 0.0118793 prot_G01703 [chloroplast] + 0.0033811 prot_G01706 [chloroplast] + 0.00150243 prot_P56781 [chloroplast] + 0.0025454 prot_P56782 [chloroplast] + 0.00239724 prot_P56790 [chloroplast] + 0.00163125 prot_P60129 [chloroplast] + 0.00139477 prot_P61839 [chloroplast] + 0.00161446 prot_P62095 [chloroplast] + 0.00152104 prot_P62100 [chloroplast] + 0.00138054 prot_P62109 [chloroplast] + 0.00172321 prot_P62113 [chloroplast] => O2, oxygen [chloroplast] + 4 H+, proton [thylakoidLumen] + 2 Plastoquinol-9 [chloroplast] | several | 1.10.3.9 | ATIshikawa_CG10140 and ATIshikawa_CG10200 and ATIshikawa_CG10640 and ATIshikawa_CG11170 and ATIshikawa_CG11350 and ATIshikawa_CG11460 and ATIshikawa_1G15610 and ATIshikawa_1G42930 and ATIshikawa_1G60460 and ATIshikawa_1G71010 and ATIshikawa_2G14360 and ATIshikawa_2G29790 and ATIshikawa_3G30240 and ATIshikawa_4G28850 and ATIshikawa_5G64990 and AtCg00070 and AtCg00080 and AtCg00220 and AtCg00300 and AtCg00550 and AtCg00560 and AtCg00570 and AtCg00690 and AtCg00700 | -
photosystem II | 2 H2O, water [chloroplast] + 4 H+, proton [chloroplast] + 4 Photon [chloroplast] + 2 Plastoquinone-9 [chloroplast] + 0.00586738 prot_G00210 [chloroplast] + 0.00847227 prot_G00221 [chloroplast] + 0.0043989 prot_G00256 [chloroplast] + 0.00851752 prot_G00338 [chloroplast] + 0.00354605 prot_G00504 [chloroplast] + 0.00411388 prot_G00621 [chloroplast] + 0.00334461 prot_G00713 [chloroplast] + 0.00747528 prot_G01071 [chloroplast] + 0.0106338 prot_G01526 [chloroplast] + 0.0170967 prot_G01548 [chloroplast] + 0.0118793 prot_G01573 [chloroplast] + 0.00330264 prot_G01630 [chloroplast] + 0.0112498 prot_G01666 [chloroplast] + 0.0033811 prot_G01706 [chloroplast] + 0.0254697 prot_G01707 [chloroplast] + 0.00150243 prot_P56781 [chloroplast] + 0.0025454 prot_P56782 [chloroplast] + 0.00239724 prot_P56790 [chloroplast] + 0.00163125 prot_P60129 [chloroplast] + 0.00139477 prot_P61839 [chloroplast] + 0.00161446 prot_P62095 [chloroplast] + 0.00152104 prot_P62100 [chloroplast] + 0.00138054 prot_P62109 [chloroplast] + 0.00172321 prot_P62113 [chloroplast] => O2, oxygen [chloroplast] + 4 H+, proton [thylakoidLumen] + 2 Plastoquinol-9 [chloroplast] | several | 1.10.3.9 | ATIshikawa_CG10200 and ATIshikawa_CG10250 and ATIshikawa_CG10510 and ATIshikawa_CG11170 and ATIshikawa_CG11350 and ATIshikawa_CG11460 and ATIshikawa_1G15610 and ATIshikawa_1G42930 and ATIshikawa_1G60460 and ATIshikawa_1G71010 and ATIshikawa_2G14360 and ATIshikawa_2G29790 and ATIshikawa_3G30240 and ATIshikawa_4G14180 and ATIshikawa_5G64990 and AtCg00070 and AtCg00080 and AtCg00220 and AtCg00300 and AtCg00550 and AtCg00560 and AtCg00570 and AtCg00690 and AtCg00700 | -

Subsystem: Lightreactions